MGYG000311145.gff (ParkinsonLab/ChickenGIT_modeling): 4-hydroxyacetophenone degradation
Organism: an organism or community that the file does not name
4 reactions and 1 gene.

1. 4-Hydroxymuconic-semialdehyde:NAD+ oxidoreductase (rxn03551_c0), EC 1.2.1.61
   H2O + NAD + 4-Hydroxymuconic semialdehyde -> 2 H+ + NADH + Maleylacetate  (cytosol)
   Genes: MGYG000311145_19_13905_15338

2. 3-oxoadipate:NAD+ oxidoreductase (rxn02141_c0), EC 1.3.1.32
   H+ + NADH + Maleylacetate -> NAD + 3-Oxoadipate  (cytosol)
   Genes: MGYG000311145_19_13905_15338

3. 3-oxoadipate:NADP+ oxidoreductase (rxn02142_c0), EC 1.3.1.32
   H+ + NADPH + Maleylacetate -> NADP + 3-Oxoadipate  (cytosol)
   Genes: MGYG000311145_19_13905_15338

4. maleylacetate reductase (rxn16086_c0), EC 1.3.1.32
   H+ + NADH + 5-Methylmaleylacetate -> NAD + 2-Methyl-3-oxoadipate  (cytosol)
   Genes: MGYG000311145_19_13905_15338